# Cardiolipin Biosynthesis CL(18:4(6Z,9Z,12Z,15Z)/18:0/22:5(4Z,7Z,10Z,13Z,16Z)/22:6(4Z,7Z,10Z,13Z,16Z,19Z)) (SMP0219601)

Organism: Homo sapiens
Category: Metabolite Pathway / Metabolic

## Description
Cardiolipin (CL) is an important component of the inner mitochondrial membrane where it constitutes about 20% of the total lipid composition. It is essential for the optimal function of numerous enzymes that are involved in mitochondrial energy metabolism (Wikipedia). Cardiolipin biosynthesis occurs mainly in the mitochondria, but there also exists an alternative synthesis route for CDP-diacylglycerol that takes place in the endoplasmic reticulum. This second route may supplement this pathway. All membrane-localized enzymes are coloured dark green in the image. First, dihydroxyacetone phosphate (or glycerone phosphate) from glycolysis is used by the cytosolic enzyme glycerol-3-phosphate dehydrogenase [NAD(+)] to synthesize sn-glycerol 3-phosphate. Second, the mitochondrial outer membrane enzyme glycerol-3-phosphate acyltransferase esterifies an acyl-group to the sn-1 position of sn-glycerol 3-phosphate to form 1-acyl-sn-glycerol 3-phosphate (lysophosphatidic acid or LPA). Third, the enzyme 1-acyl-sn-glycerol-3-phosphate acyltransferase converts LPA into phosphatidic acid (PA or 1,2-diacyl-sn-glycerol 3-phosphate) by esterifying an acyl-group to the sn-2 position of the glycerol backbone. PA is then transferred to the inner mitochondrial membrane to continue cardiolipin synthesis. Fourth, magnesium-dependent phosphatidate cytidylyltransferase catalyzes the conversion of PA into CDP-diacylglycerol. Fifth, CDP-diacylglycerol--glycerol-3-phosphate 3-phosphatidyltransferase synthesizes phosphatidylglycerophosphate (PGP). Sixth, phosphatidylglycerophosphatase and protein-tyrosine phosphatase dephosphorylates PGP to form phosphatidylglycerol (PG). Last, cardiolipin synthase catalyzes the synthesis of cardiolipin by transferring a phosphatidyl group from a second CDP-diacylglycerol to PG. It requires a divalent metal cation cofactor.

## Proteins
Glycerol-3-phosphate dehydrogenase [NAD(+)], cytoplasmic (GPD1, P21695); 1-Acyl-sn-glycerol-3-phosphate acyltransferase epsilon (AGPAT5, Q9NUQ2); Phosphatidate cytidylyltransferase 2 (CDS2, O95674); CDP-diacylglycerol--glycerol-3-phosphate 3-phosphatidyltransferase, mitochondrial (PGS1, Q32NB8); Phosphatidylglycerophosphatase and protein-tyrosine phosphatase 1 (PTPMT1, Q8WUK0); Cardiolipin synthase (CRLS1, Q9UJA2); Glycerol-3-phosphate acyltransferase

## Genes in the diagram
GPAM

## Metabolites
CDP-DG(22:5(4Z,7Z,10Z,13Z,16Z)/22:6(4Z,7Z,10Z,13Z,16Z,19Z)); Coenzyme A; Cytidine monophosphate; Cytidine triphosphate; Dihydroxyacetone phosphate; Glycerol 3-phosphate; Hydrogen Ion; LysoPA(18:4(6Z,9Z,12Z,15Z)/0:0); NAD; NADH; PA(18:4(6Z,9Z,12Z,15Z)/18:0); PG(16:0/16:0); Phosphate; Pyrophosphate; Stearidonoyl-CoA; Stearoyl-CoA; Water

## Reactions among these elements
1. Dihydroxyacetone phosphate + NADH => Glycerol 3-phosphate + NAD; catalysed by Glycerol-3-phosphate dehydrogenase [NAD(+)], cytoplasmic (GPD1)
2. Stearidonoyl-CoA + Glycerol 3-phosphate => Coenzyme A + LysoPA(18:4(6Z,9Z,12Z,15Z)/0:0); catalysed by Glycerol-3-phosphate acyltransferase (GPAM)

## References
PMID 16678169, PMID 21173190, PMID 22409430, PMID 16460752, PMID 24549054, PMID 7772607, PMID 14702039, PMID 17974005